SRR9274824.asm1 (Gibbons-Lab/2021_microbiome_course_data), a genome-scale metabolic model of an organism or community that the file does not name: subsystems with one or two reactions
The model file names no subsystems; reactions are grouped by the subsystem or pathway that their identifiers have in BiGG, VMH, KEGG or MetaCyc, so a group may be only a fragment of its pathway.

1. R Propane 1 2 diol dehydratase
   (R)-Propane-1,2-diol -> H2O + Propanal  (cytosol)
Subsystem: 1 2 Propanediol Catabolism

1. 2-dehydropantoate formaldehyde-lyase (3-methyl-2-oxobutanoate-forming), EC 2.1.2.11, 4.1.2.12
   2-Dehydropantoate <-> 3-Methyl-2-oxobutanoate + Formaldehyde  (cytosol)
Subsystem: Pantothenate and CoA biosynthesis

1. 2 succinyl 6 hydroxy 2 4 cyclohexadiene 1 carboxylate synthase, EC 2.2.1.9, 2.5.1.64, 4.1.1.71, 4.1.3.-, 4.2.99.20
   2-Oxoglutarate + H+ + Isochorismate <-> 2-Succinyl-6-hydroxy-2,4-cyclohexadiene-1-carboxylate + CO2 + Pyruvate  (cytosol)
2. R05611
   All-trans-Heptaprenyl diphosphate + Isopentenyl diphosphate -> All-trans-Octaprenyl diphosphate + Diphosphate  (cytosol)
Subsystem: Ubiquinone and other terpenoid-quinone biosynthesis

1. 3-Aminopropanoate 2-oxoglutarate aminotransferase
   2-Oxoglutarate + Beta-Alanine <-> L-Glutamate + Malonate semialdehyde  (cytosol)
   Genes: k141_7_14
2. Aspartate 4-decarboxylase, EC 4.1.1.12
   L-Aspartate + H+ -> L-Alanine + CO2  (cytosol)
   Genes: k141_23_15
Subsystem: Alanine, aspartate and glutamate metabolism

1. 3-oxoadipate CoA-transferase, EC 2.8.3.6
   3-Oxoadipate + Succinyl-CoA -> 3-Oxoadipyl-CoA + Succinate  (cytosol)
Subsystem: Aromatic Compounds Degradation, B Ketoadipate pathway

1. 3-oxoadipyl-CoA thiolase, EC 2.3.1.16, 2.3.1.174
   CoA + 3-Oxoadipyl-CoA -> Acetyl-CoA + Succinyl-CoA  (cytosol)
Subsystem: Benzoate degradation

1. 4-Aminobutyraldehyde:NAD+ oxidoreductase, EC 1.2.1.3
   4-Aminobutanal + H2O + NADP+ <-> 4-Aminobutanoate + 2 H+ + NADPH  (cytosol)
   Genes: k141_42_31
Subsystem: Urea cycle and metabolism of amino groups

1. Aldehyde dehydrogenase  4 hydroxyphenylacetaldehyde  NAD, EC 1.2.1.53
   4-Hydroxyphenylacetaldehyde + H2O + NAD+ <-> 4-Hydroxyphenylacetate + 2 H+ + NADH  (cytosol)
   Genes: k141_42_31
Subsystem: Aromatic Acid Breakdown

1. Phosphoacetylglucosamine mutase, EC 5.4.2.3
   N-Acetyl-D-glucosamine 6-phosphate <-> N-Acetyl-D-glucosamine 1-phosphate  (cytosol)
   Genes: k141_41_23
Subsystem: Aminosugars metabolism

1. O3-Acetyl-L-serine acetate-lyase (adding hydrogen sulfide), cytosol, EC 2.5.1.47
   O-Acetyl-L-serine + Selenide -> Acetate + Selenocysteine  (cytosol)
   Genes: k141_41_54
2. Selenocysteine lyase (nadph)
   NADPH + Selenocysteine -> L-Alanine + NADP+ + Selenide  (cytosol)
   Genes: k141_28_71
Subsystem: Selenoamino acid metabolism

1. Acetoin dehydrogenase
   R Acetoin + CoA + NAD+ -> Acetaldehyde + Acetyl-CoA + H+ + NADH  (cytosol)
   Genes: k141_28_106
Subsystem: Alternate Carbon, Butanediol Metabolism

1. Acylphosphatase (2), EC 3.6.1.7
   Acetyl phosphate + H2O -> Acetate + H+ + Phosphate  (cytosol)
   Genes: k141_48_43
Subsystem: Pyruvate Met

1. 2 aminoethylphosphonate pyruvate transaminase, EC 2.6.1.37
   2-Aminoethylphosphonate + Pyruvate -> Phosphonoacetaldehyde + L-Alanine + H+  (cytosol)
Subsystem: aminophosphonate metabolism

1. 4 amino 5 hydroxymethyl 2 methylpyrimidine synthetase
   5-amino-1-(5-phospho-D-ribosyl)imidazole + H2O -> 4-Amino-5-hydroxymethyl-2-methylpyrimidine + Glycolaldehyde + 0.5 O2 + Phosphate  (cytosol)
   Genes: k141_21_145
Subsystem: Coenzymes and prosthetic groups

1. O-aceytlhomoserine thiol lyase
   O Acetyl L homoserine + Hydrogen sulfide -> Acetate + L-Homocysteine + H+  (cytosol)
   Genes: k141_25_10
Subsystem: Amino acid metabolism: Cysteine and Methionine metabolism

1. Phosphoribosylaminoimidazole carboxylase, EC 4.1.1.21
   5-amino-1-(5-phospho-D-ribosyl)imidazole + CO2 <-> 5-amino-1-(5-phospho-D-ribosyl)imidazole-4-carboxylate + H+  (cytosol)
   Genes: k141_42_25 or k141_42_26 or (k141_42_25 and k141_42_26)
Subsystem: IMP Biosynthesis

1. Branched-chain-amino-acid transaminase
   (S)-3-Methyl-2-oxopentanoate + L-Glutamate <-> 2-Oxoglutarate + L-Isoleucine  (cytosol)
   Genes: k141_28_88
2. D-alanine transaminase, EC 2.6.1.21
   2-Oxoglutarate + D-Alanine <-> D-Glutamate + Pyruvate  (cytosol)
   Genes: k141_59_70
Subsystem: Stickland Reaction

1. Alcohol dehydrogenase  glycerol  NADP, EC 1.1.1.2, 1.1.1.21, 1.1.1.372, 1.1.1.72
   D-Glyceraldehyde + H+ + NADPH <-> Glycerol + NADP+  (cytosol)
   Genes: k141_27_5 or k141_42_43 or k141_48_45 or k141_55_155 or k141_55_63 or k141_58_57
2. D-Glyceraldehyde dehydrogenase, EC 1.2.1.3
   D-Glyceraldehyde + H2O + NAD+ -> (R)-Glycerate + 2 H+ + NADH  (cytosol)
   Genes: k141_42_31
Subsystem: Glycerolipid metabolism

1. ALDH_1
   H2O + (S)-Methylmalonate semialdehyde + NAD+ <-> 2 H+ + Methylmalonate + NADH  (cytosol)
2. GCDH
   Glutaryl-CoA mitochondria <-> Crotonoyl-CoA + CO2 + H+  (cytosol)
Subsystem: Lysine degradation

1. Amidase, EC 3.5.1.4
   Acetamide + H2O -> Acetate + Ammonium  (cytosol)
   Genes: k141_24_62
2. Choline dehydrogenase, EC 1.1.1.1
   Choline + NAD+ -> Betaine aldehyde + H+ + NADH  (cytosol)
   Genes: k141_55_155 or k141_55_63
Subsystem: Other Amino Acid Metabolism

1. Anthranilate synthase 2, EC 4.1.3.27
   Chorismate + Ammonium -> Anthranilate + H2O + H+ + Pyruvate  (cytosol)
   Genes: k141_35_20 or k141_6_8 or (k141_35_20 and k141_6_8)
Subsystem: Phenylalanine, tyrosine and tryptophan biosynthesis

1. B alanine pyruvate aminotransferase, EC 2.6.1.18
   Beta-Alanine + Pyruvate <-> L-Alanine + Malonate semialdehyde  (cytosol)
   Genes: k141_7_14
Subsystem: beta-Alanine metabolism

1. ATP:pantetheine-4'-phosphate adenylyltransferase, EC 2.7.7.3
   ATP + H+ + Pantetheine 4'-phosphate -> Dephospho-CoA + Diphosphate  (cytosol)
   Genes: k141_54_6
Subsystem: Cofactor and Prosthetic Group Biosynthesis, Pantothenate and CoA Biosynthesis

1. Beta glucosidase  periplasmic
   Cellobiose + H2O -> 2 D-Glucose  (periplasm)
   Genes: k141_23_30
Subsystem: Cell Envelope Biosynthesis, Cellulose Metabolism

1. Choline dehydrogenase  FAD dependent, EC 1.1.99.1
   Choline + FAD -> Betaine aldehyde + FADH2  (cytosol)
   Genes: k141_55_32
Subsystem: Other function

1. MNXR26399
   Carbon monoxide + 2 Oxidized ferredoxin + H2O <-> CO2 + 2 Reduced ferredoxin + 2 H+  (cytosol)
Subsystem: Carbon metabolism

1. DABA aminotransferase
   L-2,4-Diaminobutanoate + 2-Oxoglutarate + H+ <-> L-Aspartate 4-semialdehyde + L-Glutamate  (cytosol)
   Genes: k141_7_14
Subsystem: Alternate Carbon and Nitrogen source, Ectoine Metabolism

1. Dihydrofolate reductase (NAD+), EC 1.5.1.3
   7,8-Dihydrofolate + H+ + NADH -> NAD+ + 5,6,7,8-Tetrahydrofolate  (cytosol)
   Genes: k141_55_72
2. Glycine cleavage complex, EC 2.1.2.10
   S Aminomethyldihydrolipoylprotein CH6NS2X + 5,6,7,8-Tetrahydrofolate -> Dihydrolipolprotein H2S2X + 5,10-Methylenetetrahydrofolate + Ammonium  (cytosol)
Subsystem: One carbon pool by folate

1. 2 5 diketo D gluconate reductase
   2,5-diketo-D-gluconate + H+ + NADPH -> 2-Dehydro-D-gluconate + NADP+  (cytosol)
   Genes: k141_48_45
2. Glucoronate dehydrogenase
   D-Glucuronate + H2O + NAD+ <-> D-Glucarate + 2 H+ + NADH  (cytosol)
Subsystem: Alternate Carbon, Ascorbate and Aldarate Metabolism

1. Methionine racemase
   L-Methionine <-> D-Methionine  (cytosol)
Subsystem: Alternate Carbon and Nitrogen source, D Amino acids Metabolism

1. Deamino-NAD+ nucleotidohydrolase, EC 3.6.1.22, 3.6.1.9
   Deamino-NAD+ + H2O -> AMP + 2 H+ + Nicotinate D-ribonucleotide  (cytosol)
   Genes: k141_57_18
2. Nicotinate-mononucleotide adenylyltransferase, EC 6.3.5.1
   ATP + Deamino-NAD+ + L-Glutamine + H2O -> AMP + L-Glutamate + H+ + NAD+ + Diphosphate  (cytosol)
   Genes: k141_1_14
Subsystem: NAD Metabolism

1. Dihydrouracil dehydrogenase (NADP), EC 1.3.1.2
   5,6-dihydrouracil + NADP+ <-> H+ + NADPH + Uracil  (cytosol)
   Genes: k141_58_40 or (k141_46_77 and k141_58_40)
Subsystem: Pyrimidine catabolism

1. Enolase-phosphatase E1, EC 3.1.3.77
   2,3-diketo-5-methylthio-1-phosphopentane + H2O -> 1,2-Dihydroxy-5-(methylthio)pent-1-en-3-one + Phosphate  (cytosol)
Subsystem: Methionine Salvage

1. FMN reductase  NADPH dependent
   FMN C17H19N4O9P + H+ + NADPH -> Flavin mononucleotide reduced C17H21N4O9P + NADP+  (cytosol)
Subsystem: Membrane bioenergetics

1. Farnesyltranstransferase, EC 2.5.1.29
   Farnesyl diphosphate + Isopentenyl diphosphate -> Geranylgeranyl diphosphate + Diphosphate  (cytosol)
   Genes: k141_21_131 or k141_59_75
2. Hydroxymethylglutaryl CoA synthase, EC 2.3.3.10
   Acetoacetyl-CoA + Acetyl-CoA + H2O -> CoA + H+ + Hydroxymethylglutaryl CoA  (cytosol)
Subsystem: Cholesterol metabolism

1. Glyceraldehyde-3-phosphate dehydrogenase
   Glyceraldehyde 3-phosphate + NAD+ + Phosphate -> 3-Phospho-D-glyceroyl phosphate + NADH + H+  (cytosol)
   Genes: k141_59_139
2. D-ribulokinase (reversible)
   ATP + D-Ribulose -> ADP + D-Ribulose 5-phosphate + H+  (cytosol)
Subsystem: Energy Production and Conversion

1. Glucan hydrolysis by beta-1,4- and beta-1,3 glucosidase
   Beta-1,3/1,4-glucan (Barley, n=4, Glc beta1->3,4 Glc) + 3 H2O -> 4 D-Glucose  (cytosol)
   Genes: k141_23_30 or k141_23_52
2. Glucan hydrolysis by beta-1,4- and beta-1,3 glucosidase
   Beta-1,3/1,4-glucan (Barley, n=6, Glc beta1->3,4 Glc) + 5 H2O -> 6 D-Glucose  (cytosol)
   Genes: k141_23_30 or k141_23_52
Subsystem: Glucan Metabolism

1. Glutathione peridoxase, EC 1.11.1.9
   2 Reduced glutathione + Hydrogen peroxide -> Oxidized glutathione + 2 H2O  (cytosol)
   Genes: k141_7_7
Subsystem: Glutathione metabolism

1. Bidirectional [NiFe] Hydrogenase, EC 1.12.1.3, 1.12.1.5
   H+ + NADPH <-> Hydrogen + NADP+  (cytosol)
Subsystem: Hydrogen production

1. 3 hydroxyacyl CoA dehydrogenase
   3-Hydroxy-2-methylpropanoate + NAD+ -> H+ + S Methylmalonate semialdehyde + NADH  (cytosol)
2. B-ketoacyl synthetase (n-C14:0), EC 2.3.1.41
   Acetyl-CoA + 17 H+ + 6 Malonyl CoA + 12 NADPH -> 6 CO2 + 7 CoA + 5 H2O + 12 NADP+ + Tetradecanoate (n-C14:0)  (cytosol)
   Genes: k141_46_41
Subsystem: Lipids

1. 3-hydroxyadipyl-CoA dehydrogenase
   (3S)-3-Hydroxyadipyl-CoA -> Hydrogen + 3-Oxoadipyl-CoA  (cytosol)
   Genes: k141_21_91
Subsystem: Phenylacetyl-CoA pathway

1. 3-Mercaptopyruvate:Cyanide Sulfurtransferase
   Mercaptopyruvate + Sulfite -> Pyruvate + Thiosulfate  (cytosol)
Subsystem: Sulfite metabolism

1. Isocitrate dehydrogenase (NAD), EC 1.1.1.286, 1.1.1.41
   Isocitrate + NAD+ <-> 2-Oxoglutarate + CO2 + NADH  (cytosol)
   Genes: k141_57_14
Subsystem: Citrate cycle (TCA cycle)

1. B-ketoacyl synthetase (palmitate, n-C16:0), EC 2.3.1.41, 2.3.1.85
   Acetyl-CoA + 20 H+ + 7 Malonyl CoA + 14 NADPH -> 7 CO2 + 8 CoA + 6 H2O + Hexadecanoate (n-C16:0) + 14 NADP+  (cytosol)
   Genes: k141_46_41
Subsystem: Fatty acid elongation

1. R00457
   2-Oxoglutarate + L-Lysine <-> L 2 Aminoadipate 6 semialdehyde + L-Glutamate  (cytosol)
Subsystem: L-alpha-aminoadipic acid (L-AAA) biosynthesis

1. Laminaribiase
   H2O + Laminaribiose -> 2 D-Glucose  (cytosol)
   Genes: k141_23_30 or k141_23_52
Subsystem: Laminarine Metabolism

1. Mannase
   H2O + Mannotriose (beta-1,4) -> D-Mannose + Mannobiose (beta-1,4)  (cytosol)
2. Mannase
   H2O + Mannobiose (beta-1,4) -> 2 D-Mannose  (cytosol)
Subsystem: Mannan Metabolism

1. MECDPDH4E
   2-C-methyl-D-erythritol 2,4-cyclodiphosphate + Reduced ferredoxin + H+ <-> Oxidized ferredoxin + 1-hydroxy-2-methyl-2-(E)-butenyl 4-diphosphate + H2O  (cytosol)
   Genes: k141_21_128
2. 2C-methyl-D-erythritol 2,4 cyclodiphosphate dehydratase
   2-C-methyl-D-erythritol 2,4-cyclodiphosphate + NADPH -> 1-hydroxy-2-methyl-2-(E)-butenyl 4-diphosphate + H2O + NADP+  (cytosol)
   Genes: k141_21_128
Subsystem: Terpenoid backbone biosynthesis

1. 1D-myo-inositol-3-phosphate lyase (isomerizing), EC 5.5.1.4
   D-Glucose 6-phosphate <-> 1D-myo-Inositol 3-phosphate  (cytosol)
2. 1D-myo-Inositol 3-phosphate phosphohydrolase, EC 3.1.3.25
   H2O + 1D-myo-Inositol 3-phosphate -> Myo-Inositol + Phosphate  (cytosol)
   Genes: k141_21_14
Subsystem: Inositol phosphate metabolism

1. (S)-Methylmalonate semialdehyde:NAD+ oxidoreductase (CoA-propanoylating), EC 1.2.1.27
   CoA + (S)-Methylmalonate semialdehyde + NAD+ -> CO2 + NADH + Propanoyl-CoA  (cytosol)
2. Propionyl-CoA carboxylase, EC 6.4.1.3
   ATP + Bicarbonate + Propanoyl-CoA -> ADP + H+ + (S)-Methylmalonyl-CoA + Phosphate  (cytosol)
   Genes: k141_55_206 or (k141_55_206 and k141_55_207)
Subsystem: Propanoate metabolism

1. Mannitol dehydrogenase (fructose), EC 1.1.1.11, 1.1.1.67
   D-Mannitol + NAD+ -> D-Fructose + H+ + NADH  (cytosol)
   Genes: k141_55_163
2. Mannitol dehydrogenase, EC 1.1.1.255
   D-Mannitol + NAD+ <-> H+ + D-Mannose + NADH  (cytosol)
   Genes: k141_55_163
Subsystem: Mannitol Metabolism

1. Metanesulfonate reductase  NADPH2, EC 1.8.2.2
   Methanethiol + 3 H2O + 3 NADP+ <-> 4 H+ + Methanesulfonate + 3 NADPH  (cytosol)
2. PAPSSH, EC 3.6.2.2
   2 H+ + Adenosine 3',5'-bisphosphate + Sulfate <-> H2O + 3'-Phosphoadenylyl sulfate  (cytosol)
Subsystem: Sulfur metabolism

1. Nitrite transport, extracellular
   Nitrite [cytosol] <-> Nitrite [extracellular space]
2. Cation Diffusion Facilitator (Cdf) Tcdb:2.A.4.2.3
   Zinc [extracellular space] -> Zinc [cytosol]
   Genes: k141_23_42 or k141_59_53
Subsystem: Channel-type facilitator

1. Ammomnium proton dissociation
   H+ + Ammonia <-> Ammonium  (cytosol)
   Genes: none (spontaneous)
Subsystem: Other

1. Nitrate transport, extracellular
   Nitrate [extracellular space] <-> Nitrate [cytosol]
Subsystem: NO3 transport

1. Nucleoside-triphosphatase (ATP), EC 3.6.1.15, 3.6.1.3, 3.6.1.5, 3.6.1.8, 3.6.3.1, 3.6.3.10, 3.6.3.11, 3.6.3.12, 3.6.3.14, 3.6.3.15, 3.6.3.16, 3.6.3.17, 3.6.3.18, 3.6.3.19, 3.6.3.2, 3.6.3.20, 3.6.3.21, 3.6.3.22, 3.6.3.23, 3.6.3.24, 3.6.3.25, 3.6.3.26, 3.6.3.27, 3.6.3.28, 3.6.3.29, 3.6.3.3, 3.6.3.30, 3.6.3.31, 3.6.3.32, 3.6.3.33, 3.6.3.34, 3.6.3.35, 3.6.3.36, 3.6.3.37, 3.6.3.38, 3.6.3.39, 3.6.3.4, 3.6.3.40, 3.6.3.41, 3.6.3.42, 3.6.3.43, 3.6.3.44, 3.6.3.46, 3.6.3.47, 3.6.3.48, 3.6.3.49, 3.6.3.5, 3.6.3.50, 3.6.3.51, 3.6.3.52, 3.6.3.53, 3.6.3.54, 3.6.3.6, 3.6.3.7, 3.6.3.8, 3.6.3.9, 3.6.4.1, 3.6.4.10, 3.6.4.11, 3.6.4.12, 3.6.4.13, 3.6.4.2, 3.6.4.3, 3.6.4.4, 3.6.4.5, 3.6.4.6, 3.6.4.7, 3.6.4.8, 3.6.4.9
   ATP + H2O -> ADP + H+ + Phosphate  (cytosol)
   Genes: k141_46_48
2. ATP maintenance requirement, EC 3.6.1.15, 3.6.1.3, 3.6.1.5
   ATP + H2O -> ADP + H+ + Phosphate  (cytosol)
Subsystem: Biomass and maintenance functions

1. NTRARz
   Nitrate + Reduced thioredoxin -> H2O + Nitrite + Oxidized thioredoxin  (cytosol)
   Genes: k141_7_7
Subsystem: Nitrite metabolism

1. Ornithine transport via ABC system, EC 3.6.3.21
   ATP [cytosol] + H2O [cytosol] + Ornithine [extracellular space] -> ADP [cytosol] + H+ [cytosol] + Ornithine [cytosol] + Phosphate [cytosol]
   Genes: k141_21_108
Subsystem: ORN transport

1. Pyruvate carboxylase, EC 6.4.1.1
   ATP + Bicarbonate + Pyruvate -> ADP + H+ + Oxaloacetate + Phosphate  (cytosol)
   Genes: k141_55_207
2. Pyruvate dehydrogenase (dihydrolipoamide dehydrogenase) reversible, EC 1.8.1.4
   Dihydrolipoamide + NAD+ -> H+ + Lipoamide + NADH  (cytosol)
   Genes: k141_42_83 or k141_55_109
Subsystem: TCA cycle

1. Pyruvate dehydrogenase (lipoamide), EC 1.2.4.1
   H+ + Lipoamide + Pyruvate -> S-Acetyldihydrolipoamide + CO2  (cytosol)
   Genes: k141_55_109
2. Pyruvate dehydrogenase (dihydrolipoamide) reversible, EC 2.3.1.12, 2.3.1.168
   S-Acetyldihydrolipoamide + CoA <-> Acetyl-CoA + Dihydrolipoamide  (cytosol)
Subsystem: Gluconeogenesis

1. Phenethylamine oxidase, EC 1.4.3.21, 1.4.3.22, 1.4.3.4, 1.4.3.6
   H2O + O2 + Phenethylamine -> Hydrogen peroxide + Ammonium + Phenylacetaldehyde  (cytosol)
Subsystem: Phenylalanine metabolism

1. Phenethylamine pqq  oxidoreductase  deaminating
   H2O + Phenethylamine + Pyrroloquinoline-quinone -> Ammonium + Phenylacetaldehyde + Reduced pyrroloquinoline-quinone  (periplasm)
Subsystem: Aromatic Compounds Degradation, Phenylacetyl CoA Catabolom

1. Phosphoenolpyruvate carboxylase
   Bicarbonate + Phosphoenolpyruvate -> Oxaloacetate + Phosphate  (cytosol)
   Genes: k141_35_34
Subsystem: Pyruvate metabolism/TCA Reactions

1. PHHL2
   Phosphonoacetaldehyde + H2O + H+ + NAD+ -> NADH + Phosphonoacetate  (cytosol)
   Genes: k141_42_31
2. PHHL
   H2O + Phosphonoacetate <-> Acetate + 3 H+ + Phosphate  (cytosol)
Subsystem: Phosphonate and phosphate metabolism

1. Phosphoketolase (fructose-6-phosphate utilizing)
   D-Fructose 6-phosphate + Phosphate -> Acetyl phosphate + D-Erythrose 4-phosphate + H2O  (cytosol)
   Genes: k141_1_21
Subsystem: Calvin cycle/Pentose phosphate pathway

1. Polyphosphate utilization  GDP dependent
   47 GDP + Polyphosphate 50 -> 47 GTP + Inorganic triphosphate  (cytosol)
   Genes: k141_4_14
2. Polyphosphate kinase  PolyP synthesis
   47 ATP + Inorganic triphosphate <-> 47 ADP + Polyphosphate 50  (cytosol)
   Genes: k141_4_14
Subsystem: Inorganic polyphosphates metabolism

1. 4'-Phosphopantothenate:L-cysteine ligase, EC 6.3.2.5
   D-4'-Phosphopantothenate + ATP + L-Cysteine -> N-((R)-4-Phosphopantothenoyl)-L-cysteine + AMP + H+ + Diphosphate  (cytosol)
Subsystem: CoA Biosynthesis

1. Pseudouridylate synthase
   Alpha-D-Ribose 5-phosphate + Uracil -> H2O + Pseudouridine 5 phosphate  (cytosol)
   Genes: k141_21_154 or k141_41_36
Subsystem: Translation

1. Raffinose hydrolyzing enzyme, EC 3.2.1.26
   H2O + Raffinose -> D-Fructose + Melibiose  (cytosol)
   Genes: k141_21_135
Subsystem: Raffinose Metabolism

1. Raffinose hydrolase, EC 3.2.1.26
   H2O + Raffinose -> D-Fructose + Melibiose  (periplasm)
   Genes: k141_21_135
Subsystem: Alternate Carbon source

1. Succinyl-coA reductase (NADPH), EC 1.2.1.76
   H+ + NADPH + Succinyl-CoA <-> CoA + NADP+ + Succinic semialdehyde  (cytosol)
   Genes: k141_55_155
Subsystem: Oxidoreduction of electron transfer metabolites

1. THZSN
   L-Cysteine + 1-deoxy-D-xylulose + L-Tyrosine -> 4-Hydroxy-benzyl alcohol + 4-Methyl-5-(2-hydroxyethyl)-thiazole + CO2 + H2O + 2 H+ + Ammonium + Pyruvate  (cytosol)
   Genes: k141_42_103
Subsystem: Thiamin Biosynthesis

1. UDP-N-acetyl-D-glucosamine 2-epimerase (Hydrolysis), EC 3.2.1.183, 5.1.3.14, 5.1.3.7
   H2O + UDP-N-acetyl-D-glucosamine <-> N-Acetyl-D-mannosamine + H+ + UDP  (cytosol)
   Genes: k141_55_19
2. UDP-N-acetylglucosamine 4-epimerase, EC 5.1.3.2, 5.1.3.7
   UDP-N-acetyl-D-glucosamine <-> UDP-N-acetyl-D-galactosamine  (cytosol)
   Genes: k141_55_93
Subsystem: Aminosugar metabolism

1. UDP-N-acetylglucosamine-N-acetylmuramyl-(pentapeptide)pyrophosphoryl-undecaprenol N-acetylglucosamine transferase, EC 2.4.1.227
   Undecaprenyl-diphospho-N-acetylmuramoyl-L-alanyl-gamma-D-glutamyl-L-lysyl-D-alanyl-D-alanine + UDP-N-acetyl-D-glucosamine -> H+ + Undecaprenyl-diphospho-N-acetylmuramoyl-(N-acetylglucosamine)-L-alanyl-gamma-D-glutamyl-L-lysyl-D-alanyl-D-alanine + UDP  (cytosol)
   Genes: k141_48_13
Subsystem: Peptidoglycan Metabolism